Pathway: Biosynthesis of secondary metabolites - Acetivibrio clariflavus (part 2 of 2)
KEGG pathway ccl01110
Organism: Acetivibrio clariflavus (Prokaryotes > Bacteria > Clostridia > Acetivibrio)
The steps and any description are KEGG's general ones. This genome's genes are matched to them by orthology.

Further reactions:
  Indoleglycerol phosphate <=> Indole. Indoleglycerol phosphate <=> Indole + D-Glyceraldehyde 3-phosphate (R02340, EC 4.2.1.20). Catalysed by tryptophan synthase alpha chain: Clocl_0967, Clocl_2476; tryptophan synthase beta chain: Clocl_0966, Clocl_0996.
  L-Methionine <=> S-Adenosyl-L-methionine. Orthophosphate + Diphosphate + S-Adenosyl-L-methionine <=> ATP + L-Methionine + H2O (R00177, EC 2.5.1.6). Catalysed by S-adenosylmethionine synthetase: Clocl_0130.
  Acetyl-CoA + Oxaloacetate <=> Citrate. Citrate + CoA <=> Acetyl-CoA + H2O + Oxaloacetate (R00351, EC 2.3.3.1, 2.3.3.5). Catalysed by citrate synthase: Clocl_3344, Clocl_3833.
  Citrate <=> cis-Aconitate. Citrate <=> cis-Aconitate + H2O (R01325, EC 4.2.1.3). Catalysed by aconitate hydratase: Clocl_3832.
  cis-Aconitate <=> Isocitrate. Isocitrate <=> cis-Aconitate + H2O (R01900, EC 4.2.1.3). Catalysed by aconitate hydratase: Clocl_3832.
  L-Arogenate <=> L-Phenylalanine. L-Arogenate <=> L-Phenylalanine + H2O + CO2 (R00691, EC 4.2.1.51). Catalysed by prephenate dehydratase: Clocl_0120.
  trans,trans-Farnesyl diphosphate <=> di-trans,poly-cis-Undecaprenyl diphosphate. trans,trans-Farnesyl diphosphate + 8 Isopentenyl diphosphate <=> di-trans,poly-cis-Undecaprenyl diphosphate + 8 Diphosphate (R06447, EC 2.5.1.31). Catalysed by undecaprenyl diphosphate synthase: Clocl_2462.
  Acyl-carrier protein + Malonyl-CoA <=> Malonyl-[acyl-carrier protein]. Malonyl-CoA + Acyl-carrier protein <=> CoA + Malonyl-[acyl-carrier protein] (R01626, EC 2.3.1.39). Catalysed by [acyl-carrier-protein] S-malonyltransferase: Clocl_2379, Clocl_2664.
  Acetaldehyde <=> Acetate. Acetaldehyde + NAD+ + H2O <=> Acetate + NADH + H+ (R00710, EC 1.2.1.3). Catalysed by aldehyde dehydrogenase (NAD+): Clocl_3758.
  Acetate <=> Acetyl-CoA. ATP + Acetate + CoA <=> AMP + Diphosphate + Acetyl-CoA (R00235, EC 6.2.1.1). Catalysed by acetyl-CoA synthetase: Clocl_2592.
  cis-beta-D-Glucosyl-2-hydroxycinnamate <=> cis-2-Hydroxycinnamate. cis-beta-D-Glucosyl-2-hydroxycinnamate + H2O <=> cis-2-Hydroxycinnamate + D-Glucose (R04998, EC 3.2.1.21). Catalysed by beta-glucosidase: Clocl_2040, Clocl_2223; beta-glucosidase: Clocl_3244.
  Malonyl-CoA <=> Dodecanoyl-[acyl-carrier protein]. Malonyl-CoA + Acetyl-CoA <=> Dodecanoyl-[acyl-carrier protein] (R11671). Catalysed by 3-oxoacyl-[acyl-carrier protein] reductase: Clocl_1010, Clocl_1027, Clocl_2378; [acyl-carrier-protein] S-malonyltransferase: Clocl_2379, Clocl_2664.
  L-Aspartate <=> Oxaloacetate. L-Aspartate + 2-Oxoglutarate <=> Oxaloacetate + L-Glutamate (R00355, EC 2.6.1.1). Catalysed by aspartate aminotransferase: Clocl_1804; aspartate aminotransferase: Clocl_2562.
  Glycerone phosphate <=> sn-Glycerol 1-phosphate. sn-Glycerol 1-phosphate + NAD+ <=> Glycerone phosphate + NADH + H+ (R05679, EC 1.1.1.261). Catalysed by glycerol-1-phosphate dehydrogenase [NAD(P)+]: Clocl_0519.
  Glycerone phosphate <=> sn-Glycerol 1-phosphate. sn-Glycerol 1-phosphate + NADP+ <=> Glycerone phosphate + NADPH + H+ (R05680, EC 1.1.1.261). Catalysed by glycerol-1-phosphate dehydrogenase [NAD(P)+]: Clocl_0519.
  Pyruvate <=> Phosphoenolpyruvate. ATP + Pyruvate + H2O <=> AMP + Phosphoenolpyruvate + Orthophosphate (R00199, EC 2.7.9.2). Catalysed by pyruvate, water dikinase: Clocl_0927.
  Pyruvate <=> Phosphoenolpyruvate. ATP + Pyruvate <=> ADP + Phosphoenolpyruvate (R00200, EC 2.7.1.40). Catalysed by pyruvate kinase: Clocl_1090.
  Pyruvate <=> Acetyl-CoA. 2 Reduced ferredoxin + Acetyl-CoA + CO2 + 2 H+ <=> 2 Oxidized ferredoxin + Pyruvate + CoA (R01196, EC 1.2.7.1, 1.2.7.11). Catalysed by pyruvate ferredoxin oxidoreductase alpha subunit: Clocl_2720; pyruvate ferredoxin oxidoreductase beta subunit: Clocl_2719; pyruvate ferredoxin oxidoreductase delta subunit: Clocl_2721; pyruvate ferredoxin oxidoreductase gamma subunit: Clocl_2722; 2-oxoglutarate/2-oxoacid ferredoxin oxidoreductase subunit alpha: Clocl_1343; 2-oxoglutarate/2-oxoacid ferredoxin oxidoreductase subunit beta: Clocl_1344; pyruvate-ferredoxin/flavodoxin oxidoreductase: Clocl_0023, Clocl_0628, Clocl_0756.
  Oxaloacetate <=> Phosphoenolpyruvate. GTP + Oxaloacetate <=> GDP + Phosphoenolpyruvate + CO2 (R00431, EC 4.1.1.32). Catalysed by phosphoenolpyruvate carboxykinase (GTP): Clocl_0992.
  Oxaloacetate <=> Phosphoenolpyruvate. ITP + Oxaloacetate <=> IDP + Phosphoenolpyruvate + CO2 (R00726, EC 4.1.1.32). Catalysed by phosphoenolpyruvate carboxykinase (GTP): Clocl_0992.
  Dopamine <=> 3,4-Dihydroxyphenylacetaldehyde. Dopamine + H2O + Oxygen <=> 3,4-Dihydroxyphenylacetaldehyde + Ammonia + Hydrogen peroxide (R04300, EC 1.4.3.4). Catalysed by monoamine oxidase: Clocl_0905.
  (S)-4-Hydroxymandelate <=> 4-Hydroxyphenylglyoxylate. (S)-4-Hydroxymandelate + Oxygen <=> 4-Hydroxyphenylglyoxylate + Hydrogen peroxide (R06633, EC 1.1.3.46). Catalysed by 4-hydroxymandelate oxidase: Clocl_0919.
  L-Tyrosine <=> 3-(4-Hydroxyphenyl)pyruvate. L-Tyrosine + 2-Oxoglutarate <=> 3-(4-Hydroxyphenyl)pyruvate + L-Glutamate (R00734, EC 2.6.1.1, 2.6.1.9). Catalysed by aspartate aminotransferase: Clocl_1804; histidinol-phosphate aminotransferase: Clocl_3928; aspartate aminotransferase: Clocl_2562.
  Dimethylallyl diphosphate <=> tRNA containing 6-isopentenyladenosine. Dimethylallyl diphosphate + tRNA adenine <=> Diphosphate + tRNA containing 6-isopentenyladenosine (R01122, EC 2.5.1.75). Catalysed by tRNA dimethylallyltransferase: Clocl_1744.
  Isochorismate <=> Salicylate. Isochorismate <=> Salicylate + Pyruvate (R06602, EC 4.2.99.21). Catalysed by isochorismate pyruvate lyase: Clocl_1776.
  2-Oxoglutarate <=> Succinyl-CoA. 2 Reduced ferredoxin + Succinyl-CoA + CO2 + 2 H+ <=> 2 Oxidized ferredoxin + 2-Oxoglutarate + CoA (R01197, EC 1.2.7.11, 1.2.7.3). Catalysed by 2-oxoglutarate/2-oxoacid ferredoxin oxidoreductase subunit alpha: Clocl_1343; 2-oxoglutarate/2-oxoacid ferredoxin oxidoreductase subunit beta: Clocl_1344; 2-oxoglutarate ferredoxin oxidoreductase subunit delta: Clocl_1342; 2-oxoglutarate ferredoxin oxidoreductase subunit gamma: Clocl_1345.
  L-Glutamate <=> 2-Oxoglutarate. 2 L-Glutamate + NADP+ <=> L-Glutamine + 2-Oxoglutarate + NADPH + H+ (R00114, EC 1.4.1.13). Catalysed by glutamate synthase (NADPH) large chain: Clocl_0016; glutamate synthase (NADPH) small chain: Clocl_0015, Clocl_0079.
  L-Glutamate <=> L-Glutamyl 5-phosphate. ATP + L-Glutamate <=> ADP + L-Glutamyl 5-phosphate (R00239, EC 2.7.2.11). Catalysed by glutamate 5-kinase: Clocl_3823.
  L-Glutamate <=> N-Acetyl-L-glutamate. Acetyl-CoA + L-Glutamate <=> CoA + N-Acetyl-L-glutamate (R00259, EC 2.3.1.1). Catalysed by glutamate N-acetyltransferase / amino-acid N-acetyltransferase: Clocl_1103.
  N-Acetyl-L-glutamate <=> N-Acetyl-L-glutamate 5-phosphate. ATP + N-Acetyl-L-glutamate <=> ADP + N-Acetyl-L-glutamate 5-phosphate (R02649, EC 2.7.2.8). Catalysed by acetylglutamate kinase: Clocl_0492.
  Uroporphyrinogen I <=> Coproporphyrinogen I. Uroporphyrinogen I <=> Coproporphyrinogen I + 4 CO2 (R04972, EC 4.1.1.37). Catalysed by uroporphyrinogen decarboxylase: Clocl_0779, Clocl_0789, Clocl_2303, Clocl_2710.
  3-Phospho-D-glycerate <=> 3-Phospho-D-glyceroyl phosphate. ATP + 3-Phospho-D-glycerate <=> ADP + 3-Phospho-D-glyceroyl phosphate (R01512, EC 2.7.2.3). Catalysed by phosphoglycerate kinase: Clocl_1153.
  3-Phospho-D-glycerate <=> 3-Phosphonooxypyruvate. 3-Phospho-D-glycerate + NAD+ <=> 3-Phosphonooxypyruvate + NADH + H+ (R01513, EC 1.1.1.95). Catalysed by D-3-phosphoglycerate dehydrogenase / 2-oxoglutarate reductase: Clocl_3331.
  L-Serine <=> O-Phospho-L-serine. O-Phospho-L-serine + H2O <=> L-Serine + Orthophosphate (R00582, EC 3.1.3.3). Catalysed by phosphoserine phosphatase: Clocl_1853.
  O-Phospho-L-serine <=> 3-Phosphonooxypyruvate. O-Phospho-L-serine + 2-Oxoglutarate <=> 3-Phosphonooxypyruvate + L-Glutamate (R04173, EC 2.6.1.52). Catalysed by phosphoserine aminotransferase: Clocl_3224.
  L-Cystathionine <=> L-Homocysteine. L-Cystathionine + H2O <=> L-Homocysteine + Ammonia + Pyruvate (R01286, EC 4.4.1.13). Catalysed by cysteine-S-conjugate beta-lyase: Clocl_2730.
  L-Homocysteine <=> L-Methionine. 5-Methyltetrahydrofolate + L-Homocysteine <=> Tetrahydrofolate + L-Methionine (R00946, EC 2.1.1.13). Catalysed by 5-methyltetrahydrofolate--homocysteine methyltransferase: Clocl_2004.
  2-(2'-Methylthio)ethylmalic acid <=> 3-(2'-Methylthio)ethylmalic acid (R08620, EC 4.2.1.170). Catalysed by 3-isopropylmalate/(R)-2-methylmalate dehydratase large subunit: Clocl_2902.
  2-Oxo-5-methylthiopentanoic acid <=> Homomethionine. 2-Oxo-5-methylthiopentanoic acid + L-Amino acid <=> Homomethionine + 2-Oxo acid (R08622, EC 2.6.1.-). Catalysed by branched-chain amino acid aminotransferase: Clocl_1354.
  2-Phospho-D-glycerate <=> Phosphoenolpyruvate. 2-Phospho-D-glycerate <=> Phosphoenolpyruvate + H2O (R00658, EC 4.2.1.11). Catalysed by enolase 1/2/3: Clocl_1193.
  2-Phospho-D-glycerate <=> 3-Phospho-D-glycerate (R01518, EC 5.4.2.12). Catalysed by 2,3-bisphosphoglycerate-independent phosphoglycerate mutase: Clocl_1155, Clocl_4004; 2,3-bisphosphoglycerate-independent phosphoglycerate mutase: Clocl_2260.
  Ammonia <=> L-Glutamine. L-Glutamine + H2O <=> L-Glutamate + Ammonia (R00256, EC 6.3.5.5). Catalysed by carbamoyl-phosphate synthase large subunit: Clocl_2391, Clocl_3349; carbamoyl-phosphate synthase small subunit: Clocl_2392.
  L-Proline <=> (S)-1-Pyrroline-5-carboxylate. L-Proline + NAD+ <=> (S)-1-Pyrroline-5-carboxylate + NADH + H+ (R01248, EC 1.5.1.2). Catalysed by pyrroline-5-carboxylate reductase: Clocl_1463.
  L-Proline <=> (S)-1-Pyrroline-5-carboxylate. L-Proline + NADP+ <=> (S)-1-Pyrroline-5-carboxylate + NADPH + H+ (R01251, EC 1.5.1.2). Catalysed by pyrroline-5-carboxylate reductase: Clocl_1463.
  Links D-Glyceraldehyde and D-Glycerate. D-Glyceraldehyde + NAD+ + H2O <=> D-Glycerate + NADH + H+ (R01752, EC 1.2.1.3). Catalysed by aldehyde dehydrogenase (NAD+): Clocl_3758.
  Phosphatidate <=> CDP-diacylglycerol. CTP + Phosphatidate <=> Diphosphate + CDP-diacylglycerol (R01799, EC 2.7.7.41). Catalysed by phosphatidate cytidylyltransferase: Clocl_2461.
  Phosphatidate <=> 1-Acyl-sn-glycerol 3-phosphate. Phosphatidate + CoA <=> 1-Acyl-sn-glycerol 3-phosphate + Acyl-CoA (R02241, EC 2.3.1.51). Catalysed by 1-acyl-sn-glycerol-3-phosphate acyltransferase: Clocl_1846.
  Phosphatidylcholine <=> 1,2-Diacyl-sn-glycerol. Phosphatidylcholine + H2O <=> 1,2-Diacyl-sn-glycerol + Choline phosphate (R01312, EC 3.1.4.3). Catalysed by phospholipase C: Clocl_2848.
  Phosphatidylethanolamine <=> 1,2-Diacyl-sn-glycerol. Phosphatidylethanolamine + H2O <=> 1,2-Diacyl-sn-glycerol + Ethanolamine phosphate (R02052, EC 3.1.4.3). Catalysed by phospholipase C: Clocl_2848.
  ADP <=> ATP. ATP + NDP <=> ADP + Nucleoside triphosphate (R00331, EC 2.7.4.6). Catalysed by nucleoside-diphosphate kinase: Clocl_1843.
  L-Glutamate 5-semialdehyde <=> L-Glutamyl 5-phosphate. L-Glutamate 5-semialdehyde + Orthophosphate + NADP+ <=> L-Glutamyl 5-phosphate + NADPH + H+ (R03313, EC 1.2.1.41). Catalysed by glutamate-5-semialdehyde dehydrogenase: Clocl_1046.
  N-Acetyl-L-glutamate 5-semialdehyde <=> N-Acetyl-L-glutamate 5-phosphate. N-Acetyl-L-glutamate 5-semialdehyde + Orthophosphate + NADP+ <=> N-Acetyl-L-glutamate 5-phosphate + NADPH + H+ (R03443, EC 1.2.1.38). Catalysed by N-acetyl-gamma-glutamyl-phosphate reductase: Clocl_0493.
  S-Adenosylmethioninamine + Putrescine <=> Spermidine. S-Adenosylmethioninamine + Putrescine <=> 5'-Methylthioadenosine + Spermidine (R01920, EC 2.5.1.16). Catalysed by spermidine synthase: Clocl_1492, Clocl_3528.
  sn-Glycerol 3-phosphate <=> Glycerone phosphate. sn-Glycerol 3-phosphate + NAD+ <=> Glycerone phosphate + NADH + H+ (R00842, EC 1.1.1.94). Catalysed by glycerol-3-phosphate dehydrogenase (NAD(P)+): Clocl_2517.
  sn-Glycerol 3-phosphate <=> Glycerone phosphate. sn-Glycerol 3-phosphate + NADP+ <=> Glycerone phosphate + NADPH + H+ (R00844, EC 1.1.1.94). Catalysed by glycerol-3-phosphate dehydrogenase (NAD(P)+): Clocl_2517.
  sn-Glycerol 3-phosphate <=> Glycerone phosphate. sn-Glycerol 3-phosphate + FAD <=> Glycerone phosphate + FADH2 (R00848, EC 1.1.5.3). Catalysed by glycerol-3-phosphate dehydrogenase: Clocl_3405.
  sn-Glycerol 3-phosphate <=> 1-Acyl-sn-glycerol 3-phosphate. Acyl phosphate + sn-Glycerol 3-phosphate <=> 1-Acyl-sn-glycerol 3-phosphate + Orthophosphate (R12241, EC 2.3.1.275). Catalysed by acyl phosphate:glycerol-3-phosphate acyltransferase: Clocl_2518.
  D-Ribulose 5-phosphate <=> D-Xylulose 5-phosphate (R01529, EC 5.1.3.1). Catalysed by ribulose-phosphate 3-epimerase: Clocl_2564.
  D-Fructose 6-phosphate <=> D-Fructose 1,6-bisphosphate. ATP + D-Fructose 6-phosphate <=> ADP + D-Fructose 1,6-bisphosphate (R00756, EC 2.7.1.11). Catalysed by 6-phosphofructokinase 1: Clocl_2229; ATP-dependent phosphofructokinase / diphosphate-dependent phosphofructokinase: Clocl_1150, Clocl_3109.
  D-Fructose 1,6-bisphosphate <=> Glycerone phosphate + D-Glyceraldehyde 3-phosphate (R01068, EC 4.1.2.13). Catalysed by fructose-bisphosphate aldolase, class II: Clocl_3108.
  D-Glyceraldehyde 3-phosphate <=> Glycerone phosphate (R01015, EC 5.3.1.1). Catalysed by triosephosphate isomerase (TIM): Clocl_1154.
  D-Glyceraldehyde 3-phosphate <=> 3-Phospho-D-glyceroyl phosphate. D-Glyceraldehyde 3-phosphate + Orthophosphate + NAD+ <=> 3-Phospho-D-glyceroyl phosphate + NADH + H+ (R01061, EC 1.2.1.12). Catalysed by glyceraldehyde 3-phosphate dehydrogenase (phosphorylating): Clocl_1152.
  D-Glyceraldehyde 3-phosphate + D-Fructose 6-phosphate <=> D-Erythrose 4-phosphate + D-Xylulose 5-phosphate. D-Fructose 6-phosphate + D-Glyceraldehyde 3-phosphate <=> D-Erythrose 4-phosphate + D-Xylulose 5-phosphate (R01067, EC 2.2.1.1). Catalysed by transketolase: Clocl_0414, Clocl_0415, Clocl_1012, Clocl_1013, Clocl_1257, Clocl_1258.
  D-Glyceraldehyde 3-phosphate + Sedoheptulose 7-phosphate <=> D-Xylulose 5-phosphate + D-Ribose 5-phosphate. Sedoheptulose 7-phosphate + D-Glyceraldehyde 3-phosphate <=> D-Ribose 5-phosphate + D-Xylulose 5-phosphate (R01641, EC 2.2.1.1). Catalysed by transketolase: Clocl_0414, Clocl_0415, Clocl_1012, Clocl_1013, Clocl_1257, Clocl_1258.
  D-Ribose 5-phosphate <=> 5-Phospho-alpha-D-ribose 1-diphosphate. ATP + D-Ribose 5-phosphate <=> AMP + 5-Phospho-alpha-D-ribose 1-diphosphate (R01049, EC 2.7.6.1). Catalysed by ribose-phosphate pyrophosphokinase: Clocl_0323.
  D-Ribose 5-phosphate <=> D-Ribulose 5-phosphate (R01056, EC 5.3.1.6). Catalysed by ribose 5-phosphate isomerase B: Clocl_0289.
  D-Fructose 6-phosphate <=> D-Fructose 1,6-bisphosphate. Diphosphate + D-Fructose 6-phosphate <=> Orthophosphate + D-Fructose 1,6-bisphosphate (R00764, EC 2.7.1.90). Catalysed by ATP-dependent phosphofructokinase / diphosphate-dependent phosphofructokinase: Clocl_1150, Clocl_3109.
  D-Mannose 1-phosphate <=> NDP-D-mannose (R11429). Catalysed by NDP-mannose synthase: Clocl_3956.
  Deacetylcephalosporin C <=> Cephalosporin C. Cephalosporin C + H2O <=> Deacetylcephalosporin C + Acetate (R03062, EC 3.1.1.41). Catalysed by cephalosporin-C deacetylase: Clocl_2221.
  Indole <=> L-Tryptophan. L-Serine + Indole <=> L-Tryptophan + H2O (R00674, EC 4.2.1.20). Catalysed by tryptophan synthase alpha chain: Clocl_0967, Clocl_2476; tryptophan synthase beta chain: Clocl_0966, Clocl_0996.
  S-Adenosyl-L-methionine <=> S-Adenosylmethioninamine. S-Adenosyl-L-methionine + H+ <=> S-Adenosylmethioninamine + CO2 (R00178, EC 4.1.1.50). Catalysed by S-adenosylmethionine decarboxylase: Clocl_1066, Clocl_1844.
  meso-2,6-Diaminoheptanedioate <=> L-2-Amino-6-oxoheptanedioate. meso-2,6-Diaminoheptanedioate + NADP+ + H2O <=> L-2-Amino-6-oxoheptanedioate + Ammonia + NADPH + H+ (R02755, EC 1.4.1.16). Catalysed by diaminopimelate dehydrogenase: Clocl_2080.
  L-Arginine <=> Agmatine. L-Arginine <=> Agmatine + CO2 (R00566, EC 4.1.1.19). Catalysed by arginine decarboxylase: Clocl_0637.
  Agmatine <=> Putrescine. Agmatine + H2O <=> Putrescine + Urea (R01157, EC 3.5.3.11). Catalysed by agmatinase: Clocl_1493.
  Prephenate <=> 3-(4-Hydroxyphenyl)pyruvate. Prephenate + NAD+ <=> 3-(4-Hydroxyphenyl)pyruvate + CO2 + NADH + H+ (R01728, EC 1.3.1.12). Catalysed by prephenate dehydrogenase: Clocl_0539.
  Isocitrate <=> Oxalosuccinate. Isocitrate + NADP+ <=> Oxalosuccinate + NADPH + H+ (R01899, EC 1.1.1.42). Catalysed by isocitrate dehydrogenase: Clocl_1077.
  Oxalosuccinate <=> 2-Oxoglutarate. Oxalosuccinate <=> 2-Oxoglutarate + CO2 (R00268, EC 1.1.1.42). Catalysed by isocitrate dehydrogenase: Clocl_1077.
  (S)-Malate <=> Fumarate. (S)-Malate <=> Fumarate + H2O (R01082, EC 4.2.1.2). Catalysed by fumarate hydratase subunit alpha: Clocl_3292; fumarate hydratase subunit beta: Clocl_3291.
  D-Glucose 1-phosphate <=> alpha-D-Glucose 6-phosphate (R00959, EC 5.4.2.2). Catalysed by phosphoglucomutase: Clocl_2234.
  alpha-D-Glucose 6-phosphate <=> beta-D-Glucose 6-phosphate (R02739, EC 5.3.1.9). Catalysed by glucose-6-phosphate isomerase: Clocl_1322.
  alpha-D-Glucose 6-phosphate <=> beta-D-Fructose 6-phosphate (R02740, EC 5.3.1.9). Catalysed by glucose-6-phosphate isomerase: Clocl_1322.
  alpha-D-Glucose 6-phosphate <=> D-Fructose 6-phosphate (R13199, EC 5.3.1.9). Catalysed by glucose-6-phosphate isomerase: Clocl_1322.
  D-Glucose 1-phosphate <=> D-Glucose 6-phosphate (R08639, EC 5.4.2.2). Catalysed by phosphoglucomutase: Clocl_2234.
  D-Glucose 6-phosphate <=> D-Glucose. ATP + D-Glucose <=> ADP + D-Glucose 6-phosphate (R00299, EC 2.7.1.2). Catalysed by glucokinase: Clocl_3057, Clocl_3860.
  D-Glucose 6-phosphate <=> D-Fructose 6-phosphate (R00771, EC 5.3.1.9). Catalysed by glucose-6-phosphate isomerase: Clocl_1322.
  Starch <=> D-Glucose 1-phosphate. Starch + Orthophosphate <=> Amylose + D-Glucose 1-phosphate (R02111, EC 2.4.1.1). Catalysed by glycogen phosphorylase: Clocl_3100.
  Starch <=> Maltose + Dextrin. Starch <=> Dextrin + Maltose (R02112, EC 3.2.1.133). Catalysed by cyclomaltodextrinase / maltogenic alpha-amylase / neopullulanase: Clocl_2020.
  Maltodextrin <=> Maltose. Maltodextrin + H2O <=> Maltose (R11262, EC 3.2.1.133). Catalysed by cyclomaltodextrinase / maltogenic alpha-amylase / neopullulanase: Clocl_2020.
  L-Homoserine <=> O-Succinyl-L-homoserine. Succinyl-CoA + L-Homoserine <=> CoA + O-Succinyl-L-homoserine (R01777, EC 2.3.1.46). Catalysed by homoserine O-succinyltransferase/O-acetyltransferase: Clocl_2206.
  O-Succinyl-L-homoserine <=> Succinate + L-Cystathionine. O-Succinyl-L-homoserine + L-Cysteine <=> L-Cystathionine + Succinate (R03260, EC 2.5.1.48). Catalysed by cystathionine gamma-synthase: Clocl_3421.
  Aminofructose 6-phosphate <=> Iminoerythrose 4-phosphate. Aminofructose 6-phosphate + D-Ribose 5-phosphate <=> Iminoerythrose 4-phosphate + Sedoheptulose 7-phosphate (R06590, EC 2.2.1.1). Catalysed by transketolase: Clocl_0414, Clocl_0415, Clocl_1012, Clocl_1013, Clocl_1257, Clocl_1258.
  AMP <=> ADP. ATP + AMP <=> 2 ADP (R00127, EC 2.7.4.3). Catalysed by adenylate kinase: Clocl_3874.
  IMP <=> 1-(5'-Phosphoribosyl)-5-formamido-4-imidazolecarboxamide. IMP + H2O <=> 1-(5'-Phosphoribosyl)-5-formamido-4-imidazolecarboxamide (R01127, EC 3.5.4.10). Catalysed by phosphoribosylaminoimidazolecarboxamide formyltransferase / IMP cyclohydrolase: Clocl_3067.
  IMP <=> Xanthosine 5'-phosphate. IMP + NAD+ + H2O <=> Xanthosine 5'-phosphate + NADH + H+ (R01130, EC 1.1.1.205). Catalysed by IMP dehydrogenase: Clocl_2156.
  Xanthosine 5'-phosphate <=> Xanthine. Xanthosine 5'-phosphate + Diphosphate <=> Xanthine + 5-Phospho-alpha-D-ribose 1-diphosphate (R02142, EC 2.4.2.8). Catalysed by hypoxanthine phosphoribosyltransferase: Clocl_0126.
  Xanthosine <=> Xanthine. Xanthosine + Orthophosphate <=> Xanthine + alpha-D-Ribose 1-phosphate (R02297, EC 2.4.2.1). Catalysed by purine-nucleoside phosphorylase: Clocl_3012; purine-nucleoside phosphorylase: Clocl_1727.
  L-Asparagine <=> L-Aspartate. ATP + L-Aspartate + Ammonia <=> AMP + Diphosphate + L-Asparagine (R00483, EC 6.3.1.1). Catalysed by aspartate--ammonia ligase: Clocl_1088.
  Sulfate <=> Adenylyl sulfate. ATP + Sulfate <=> Diphosphate + Adenylyl sulfate (R00529, EC 2.7.7.4). Catalysed by bifunctional enzyme CysN/CysC: Clocl_3417; sulfate adenylyltransferase subunit 2: Clocl_3418.
  L-Asparagine <=> L-Aspartate. ATP + L-Aspartate + L-Glutamine + H2O <=> AMP + Diphosphate + L-Asparagine + L-Glutamate (R00578, EC 6.3.5.4). Catalysed by asparagine synthase (glutamine-hydrolysing): Clocl_2585.
  (S)-Lactate <=> Pyruvate. (S)-Lactate + NAD+ <=> Pyruvate + NADH + H+ (R00703, EC 1.1.1.27). Catalysed by L-lactate dehydrogenase: Clocl_1449, Clocl_3325.
  Ethanol <=> Acetaldehyde. Ethanol + NAD+ <=> Acetaldehyde + NADH + H+ (R00754, EC 1.1.1.1). Catalysed by acetaldehyde dehydrogenase / alcohol dehydrogenase: Clocl_0117.
  5-Phosphoribosylamine <=> 5-Phospho-alpha-D-ribose 1-diphosphate. 5-Phosphoribosylamine + Diphosphate + L-Glutamate <=> L-Glutamine + 5-Phospho-alpha-D-ribose 1-diphosphate + H2O (R01072, EC 2.4.2.14). Catalysed by amidophosphoribosyltransferase: Clocl_3070, Clocl_3346.
  L-Leucine <=> 4-Methyl-2-oxopentanoate. L-Leucine + 2-Oxoglutarate <=> 4-Methyl-2-oxopentanoate + L-Glutamate (R01090, EC 2.6.1.42). Catalysed by branched-chain amino acid aminotransferase: Clocl_1354.
  Butanoyl-CoA <=> Crotonoyl-CoA. Butanoyl-CoA + NAD+ <=> Crotonoyl-CoA + NADH + H+ (R01171, EC 1.3.1.44). Catalysed by enoyl-[acyl-carrier protein] reductase / trans-2-enoyl-CoA reductase (NAD+): Clocl_1655.
  beta-D-Glucose <=> beta-D-Glucose 6-phosphate. ATP + beta-D-Glucose <=> ADP + beta-D-Glucose 6-phosphate (R01600, EC 2.7.1.2). Catalysed by glucokinase: Clocl_3057, Clocl_3860.
  alpha-D-Glucose <=> alpha-D-Glucose 6-phosphate. ATP + alpha-D-Glucose <=> ADP + alpha-D-Glucose 6-phosphate (R01786, EC 2.7.1.2). Catalysed by glucokinase: Clocl_3057, Clocl_3860.
  N-Acetylornithine <=> N-Acetyl-L-glutamate 5-semialdehyde. N-Acetylornithine + 2-Oxoglutarate <=> N-Acetyl-L-glutamate 5-semialdehyde + L-Glutamate (R02283, EC 2.6.1.11). Catalysed by acetylornithine/N-succinyldiaminopimelate aminotransferase: Clocl_0490.
  Prunasin <=> Mandelonitrile. Prunasin + H2O <=> Mandelonitrile + D-Glucose (R02558, EC 3.2.1.21). Catalysed by beta-glucosidase: Clocl_2040, Clocl_2223; beta-glucosidase: Clocl_3244.
  Prunasin <=> Amygdalin. Prunasin + D-Glucose <=> Amygdalin + H2O (R02985, EC 3.2.1.21). Catalysed by beta-glucosidase: Clocl_2040, Clocl_2223; beta-glucosidase: Clocl_3244.
  5-Phosphoribosylamine <=> 5'-Phosphoribosylglycinamide. ATP + 5-Phosphoribosylamine + Glycine <=> ADP + Orthophosphate + 5'-Phosphoribosylglycinamide (R04144, EC 6.3.4.13). Catalysed by phosphoribosylamine---glycine ligase: Clocl_3066.
  5'-Phosphoribosylglycinamide <=> 5'-Phosphoribosyl-N-formylglycinamide. 10-Formyltetrahydrofolate + 5'-Phosphoribosylglycinamide <=> Tetrahydrofolate + 5'-Phosphoribosyl-N-formylglycinamide (R04325, EC 2.1.2.2). Catalysed by phosphoribosylglycinamide formyltransferase 1: Clocl_3068.
  5'-Phosphoribosyl-N-formylglycinamide <=> 2-(Formamido)-N1-(5'-phosphoribosyl)acetamidine. ATP + 5'-Phosphoribosyl-N-formylglycinamide + L-Glutamine + H2O <=> ADP + Orthophosphate + 2-(Formamido)-N1-(5'-phosphoribosyl)acetamidine + L-Glutamate (R04463, EC 6.3.5.3). Catalysed by phosphoribosylformylglycinamidine synthase: Clocl_2589; phosphoribosylformylglycinamidine synthase subunit PurS: Clocl_1175.
  2-(Formamido)-N1-(5'-phosphoribosyl)acetamidine <=> Aminoimidazole ribotide. ATP + 2-(Formamido)-N1-(5'-phosphoribosyl)acetamidine <=> ADP + Orthophosphate + Aminoimidazole ribotide (R04208, EC 6.3.3.1). Catalysed by phosphoribosylformylglycinamidine cyclo-ligase: Clocl_3069.
  5-Carboxyamino-1-(5-phospho-D-ribosyl)imidazole <=> 1-(5-Phospho-D-ribosyl)-5-amino-4-imidazolecarboxylate (R07405, EC 5.4.99.18). Catalysed by 5-(carboxyamino)imidazole ribonucleotide mutase: Clocl_3071.
  1-(5-Phospho-D-ribosyl)-5-amino-4-imidazolecarboxylate <=> 1-(5'-Phosphoribosyl)-5-amino-4-(N-succinocarboxamide)-imidazole. ATP + 1-(5-Phospho-D-ribosyl)-5-amino-4-imidazolecarboxylate + L-Aspartate <=> ADP + Orthophosphate + 1-(5'-Phosphoribosyl)-5-amino-4-(N-succinocarboxamide)-imidazole (R04591, EC 6.3.2.6). Catalysed by phosphoribosylaminoimidazole-succinocarboxamide synthase: Clocl_3926.
  1-(5'-Phosphoribosyl)-5-amino-4-(N-succinocarboxamide)-imidazole <=> 1-(5'-Phosphoribosyl)-5-amino-4-imidazolecarboxamide. 1-(5'-Phosphoribosyl)-5-amino-4-(N-succinocarboxamide)-imidazole <=> Fumarate + 1-(5'-Phosphoribosyl)-5-amino-4-imidazolecarboxamide (R04559, EC 4.3.2.2). Catalysed by adenylosuccinate lyase: Clocl_1803.
  1-(5'-Phosphoribosyl)-5-amino-4-imidazolecarboxamide <=> 1-(5'-Phosphoribosyl)-5-formamido-4-imidazolecarboxamide. 10-Formyltetrahydrofolate + 1-(5'-Phosphoribosyl)-5-amino-4-imidazolecarboxamide <=> Tetrahydrofolate + 1-(5'-Phosphoribosyl)-5-formamido-4-imidazolecarboxamide (R04560, EC 2.1.2.3). Catalysed by phosphoribosylaminoimidazolecarboxamide formyltransferase / IMP cyclohydrolase: Clocl_3067.
  dTDP-6-deoxy-beta-L-talose <=> dTDP-L-rhamnose (R10279, EC 5.1.3.25). Catalysed by dTDP-L-rhamnose 4-epimerase: Clocl_4196.
  UDP-glucose <=> D-Glucose 1-phosphate. UTP + D-Glucose 1-phosphate <=> Diphosphate + UDP-glucose (R00289, EC 2.7.7.9). Catalysed by UTP--glucose-1-phosphate uridylyltransferase: Clocl_4130.
  D-Fructose <=> D-Fructose 6-phosphate. ATP + D-Fructose <=> ADP + D-Fructose 6-phosphate (R00760, EC 2.7.1.4). Catalysed by fructokinase: Clocl_1827.

Other genes on the map:
  Clocl_2755: pyruvate phosphate dikinase [K01006; EC 2.7.9.1]
  Clocl_2381: fatty acid/phospholipid synthesis protein PlsX [K03621; EC 2.3.1.274]

Modules complete in this genome:
  Lysine biosynthesis, DAP aminotransferase pathway, aspartate => lysine (M00527)
  Valine/isoleucine biosynthesis, pyruvate => valine / 2-oxobutanoate => isoleucine (M00019)
  Cysteine biosynthesis, serine => cysteine (M00021)
  Shikimate pathway, phosphoenolpyruvate + erythrose-4P => chorismate (M00022)
  Tryptophan biosynthesis, chorismate => tryptophan (M00023)
  C10-C20 isoprenoid biosynthesis, bacteria (M00364)
  Histidine biosynthesis, PRPP => histidine (M00026)
  C5 isoprenoid biosynthesis, non-mevalonate pathway (M00096)
  Leucine biosynthesis, 2-oxoisovalerate => 2-oxoisocaproate (M00432)
  dTDP-L-Rha biosynthesis, Glc-1P => dTDP-L-Rha (M00793)

Related pathways:
  Glycolysis / Gluconeogenesis; Citrate cycle (TCA cycle); Pentose phosphate pathway; Ascorbate and aldarate metabolism; Arginine biosynthesis; Purine metabolism; Alanine, aspartate and glutamate metabolism; Glycine, serine and threonine metabolism; Monobactam biosynthesis; Cysteine and methionine metabolism; Valine, leucine and isoleucine degradation; Valine, leucine and isoleucine biosynthesis; Lysine biosynthesis; Penicillin and cephalosporin biosynthesis; Carbapenem biosynthesis; Histidine metabolism; Tryptophan metabolism; Phenylalanine, tyrosine and tryptophan biosynthesis; Novobiocin biosynthesis; Cyanoamino acid metabolism; Starch and sucrose metabolism; Streptomycin biosynthesis; Polyketide sugar unit biosynthesis; Acarbose and validamycin biosynthesis; Glycerophospholipid metabolism; Glyoxylate and dicarboxylate metabolism; Butanoate metabolism; Riboflavin metabolism; Pantothenate and CoA biosynthesis; Porphyrin metabolism; Terpenoid backbone biosynthesis; Biosynthesis of various plant secondary metabolites; Biosynthesis of vancomycin group antibiotics
